# Cardiolipin Biosynthesis CL(a-13:0/i-17:0/i-18:0/a-17:0) (SMP0047087, PW047993)

Organism: Homo sapiens
Category: Disease

## Summary
Cardiolipin (CL) is an important component of the inner mitochondrial membrane where it constitutes about 20% of the total lipid composition. It is essential for the optimal function of numerous enzymes that are involved in mitochondrial energy metabolism. (Wikipedia) Cardiolipin biosynthesis occurs mainly in the mitochondria, but there also exists an alternative synthesis route for CDP-diacylglycerol that takes place in the endoplasmic reticulum. This second route may supplement this pathway. All membrane-localized enzymes are coloured dark green in the image. First, dihydroxyacetone phosphate (or glycerone phosphate) from glycolysis is used by the cytosolic enzyme glycerol-3-phosphate dehydrogenase [NAD(+)] to synthesize sn-glycerol 3-phosphate. Second, the mitochondrial outer membrane enzyme glycerol-3-phosphate acyltransferase esterifies an acyl-group to the sn-1 position of sn-glycerol 3-phosphate to form 1-acyl-sn-glycerol 3-phosphate (lysophosphatidic acid or LPA). Third, the enzyme 1-acyl-sn-glycerol-3-phosphate acyltransferase converts LPA into phosphatidic acid (PA or 1,2-diacyl-sn-glycerol 3-phosphate) by esterifying an acyl-group to the sn-2 position of the glycerol backbone. PA is then transferred to the inner mitochondrial membrane to continue cardiolipin synthesis. Fourth, magnesium-dependent phosphatidate cytidylyltransferase catalyzes the conversion of PA into CDP-diacylglycerol. Fifth, CDP-diacylglycerol--glycerol-3-phosphate 3-phosphatidyltransferase synthesizes phosphatidylglycerophosphate (PGP). Sixth, phosphatidylglycerophosphatase and protein-tyrosine phosphatase dephosphorylates PGP to form phosphatidylglycerol (PG). Last, cardiolipin synthase catalyzes the synthesis of cardiolipin by transferring a phosphatidyl group from a second CDP-diacylglycerol to PG. It requires a divalent metal cation cofactor. Newly synthesized cardiolipins undergo remodeling, a process carried out by the enzyme tafazzin. A mutated tafazzin gene disrupts this post-synthetic remodeling and causes Barth syndrome (BTHS), an X-linked human disease (PMID: 16973164). BTHS patients seem to lack acyl specificity and consequently, many potential cardiolipin species can exist (PMID: 16226238).

## Reactions and transport
1. NADH + Dihydroxyacetone phosphate + Hydrogen Ion => NAD + Glycerol 3-phosphate; catalyst: Glycerol-3-phosphate dehydrogenase [NAD(+)], cytoplasmic (GPD1)
2. Anteisotridecanoyl-CoA + Glycerol 3-phosphate => Coenzyme A + LPA(a-13:0/0:0); catalyst: Glycerol-3-phosphate acyltransferase 1, mitochondrial (GPAM)
3. Isoheptadecanoyl-CoA + LPA(a-13:0/0:0) => Coenzyme A + PA(a-13:0/i-17:0); catalyst: 1-acyl-sn-glycerol-3-phosphate acyltransferase epsilon (AGPAT5)
4. Cytidine triphosphate + PA(a-13:0/i-17:0) => CDP-DG(a-13:0/i-17:0) + Pyrophosphate; catalyst: Phosphatidate cytidylyltransferase 2 (CDS2); EC 2.7.7.41
5. CDP-DG(a-13:0/i-17:0) + Glycerol 3-phosphate => Cytidine monophosphate + PGP(a-13:0/i-17:0); catalyst: CDP-diacylglycerol--glycerol-3-phosphate 3-phosphatidyltransferase, mitochondrial (PGS1); EC 2.7.8.5
6. Water + PGP(a-13:0/i-17:0) => Phosphate + PG(a-13:0/i-17:0); catalyst: Phosphatidylglycerophosphatase and protein-tyrosine phosphatase 1 (PTPMT1)
7. CDP-DG(i-18:0/a-17:0) + PG(a-13:0/i-17:0) => CL(a-13:0/i-17:0/i-18:0/a-17:0) + Cytidine monophosphate; catalyst: Cardiolipin synthase (CRLS1)

## Linked pathways
Glycolysis via Dihydroxyacetone phosphate

## Proteins
Phosphatidate cytidylyltransferase 2 (CDS2, O95674); Cardiolipin synthase (CRLS1, Q9UJA2); CDP-diacylglycerol--glycerol-3-phosphate 3-phosphatidyltransferase, mitochondrial (PGS1, Q32NB8); Glycerol-3-phosphate acyltransferase 1, mitochondrial (GPAM, Q9HCL2); Glycerol-3-phosphate dehydrogenase [NAD(+)], cytoplasmic (GPD1, P21695); Phosphatidylglycerophosphatase and protein-tyrosine phosphatase 1 (PTPMT1, Q8WUK0); 1-acyl-sn-glycerol-3-phosphate acyltransferase epsilon (AGPAT5, Q9NUQ2)

## Metabolites
Anteisotridecanoyl-CoA; CDP-DG(a-13:0/i-17:0); CDP-DG(i-18:0/a-17:0); CL(a-13:0/i-17:0/i-18:0/a-17:0); Coenzyme A; Cytidine monophosphate; Cytidine triphosphate; Dihydroxyacetone phosphate; Glycerol 3-phosphate; Hydrogen Ion; Isoheptadecanoyl-CoA; LPA(a-13:0/0:0); NAD; NADH; PA(a-13:0/i-17:0); PG(a-13:0/i-17:0); PGP(a-13:0/i-17:0); Phosphate; Pyrophosphate; Water

## References
PMID 16678169, PMID 21173190, PMID 22409430, PMID 18238778, PMID 16460752, PMID 24549054, PMID 7772607, PMID 14702039, PMID 17974005